Bordetella_pertussis_Tohama_I_SEED_model (yw595/SEED): pyrimidine conversions
Organism: Bordetella pertussis Tohama I
16 reactions and 9 genes.

- ATP + CMP <-> ADP + CDP in the cytosol. ATP:CMP phosphotransferase (EC 2.7.4.14, 2.7.4.25), encoded by peg.829.
- ATP + CDP <-> ADP + CTP in the cytosol. ATP:nucleoside-diphosphate phosphatransferase (EC 2.7.4.6), encoded by peg.1924.
- ATP + NH3 + UTP <-> ADP + Phosphate + CTP + 2 H+ in the cytosol. UTP:ammonia ligase(ADP-forming) (EC 6.3.4.2), encoded by peg.2096.
- H2O + CTP + H+ -> NH3 + UTP in the cytosol. CTP aminohydrolase (EC 3.5.4.13), encoded by peg.155.
- ATP + UDP <-> ADP + UTP in the cytosol. ATP:nucleoside-diphosphate phosphatransferase (EC 2.7.4.6), encoded by peg.1924.
- H2O + ATP + L-Glutamine + UTP -> ADP + Phosphate + L-Glutamate + CTP + 2 H+ in the cytosol. UTP:ammonia ligase(ADP-forming) (EC 6.3.4.2), encoded by peg.2096.
- ATP + IDP <-> ADP + ITP in the cytosol. ATP:nucleoside-diphosphate phosphatransferase (EC 2.7.4.6), encoded by peg.1924.
- 5-10-Methylenetetrahydrofolate + dUMP -> dTMP + Dihydrofolate in the cytosol. 5,10-Methylenetetrahydrofolate:dUMP C-methyltransferase (EC 2.1.1.45), encoded by peg.2791.
- ATP + dTMP <-> ADP + dTDP in the cytosol. ATP:dTMP phosphotransferase (EC 2.7.4.9), encoded by peg.1626.
- ATP + dTDP <-> ADP + TTP in the cytosol. ATP:nucleoside-diphosphate phosphatransferase (EC 2.7.4.6), encoded by peg.1924.
- ATP + dUDP <-> ADP + dUTP in the cytosol. ATP:nucleoside-diphosphate phosphatransferase (EC 2.7.4.6), encoded by peg.1924.
- NADPH + H+ + trdox <-> NADP + trdrd in the cytosol. TRDR (EC 1.8.1.9), encoded by (peg.2175) or (peg.2890).
- ATP + dCMP <-> ADP + dCDP in the cytosol. ATP:CMP phosphotransferase (EC 2.7.4.14, 2.7.4.25), encoded by peg.829.
- ATP + dCDP <-> ADP + dCTP in the cytosol. ATP:nucleoside-diphosphate phosphatransferase (EC 2.7.4.6), encoded by peg.1924.
- H2O + H+ + dCTP -> NH3 + dUTP in the cytosol. dCTP aminohydrolase (EC 3.5.4.13), encoded by peg.155.
- Uracil + PRPP -> PPi + UMP in the cytosol. UMP:pyrophosphate phosphoribosyltransferase (EC 2.4.2.9), encoded by peg.915.